One subsystem of Path2Models BMID000000142363, a genome-scale metabolic model of Shewanella baltica OS117: 28 reactions and 11 genes.
The model assigns no subsystems; reactions are grouped by the KEGG pathway of their KEGG reaction, so a group may be only a fragment of its pathway. Arrows are two-way because the pipeline did not curate directions.

1. Palmitoyl-CoA:oxygen 2-oxidoreductase, EC 1.3.3.6, 1.3.8.7, 1.3.8.8, 1.3.8.9, 1.3.99.-, 1.3.99.13, 1.3.99.3
   H(+) + palmitoyl-CoA + FAD <=> H(+) + FADH2 + (E)-hexadec-2-enoyl-CoA  (intracellular)
   Genes: Sbal117_2432

2. (S)-3-Hydroxyhexadecanoyl-CoA hydro-lyase, EC 4.2.1.17, 4.2.1.74
   H2O + (E)-hexadec-2-enoyl-CoA <=> (S)-3-hydroxypalmitoyl-CoA  (intracellular)
   Genes: Sbal117_0021 or Sbal117_2899

3. (S)-3-Hydroxyhexadecanoyl-CoA:NAD+ oxidoreductase, EC 1.1.1.211, 1.1.1.35
   H(+) + NADH(2-) + 3-oxopalmitoyl-CoA(4-) <=> NAD(+) + (S)-3-hydroxypalmitoyl-CoA  (intracellular)
   Genes: Sbal117_0021 or Sbal117_2899

4. (S)-3-Hydroxybutanoyl-CoA:NAD+ oxidoreductase, EC 1.1.1.157, 1.1.1.211, 1.1.1.35
   H(+) + NADH(2-) + acetoacetyl-CoA(4-) <=> (S)-3-hydroxybutanoyl-CoA(4-) + NAD(+)  (intracellular)
   Genes: Sbal117_0021 or Sbal117_2899

5. (S)-3-Hydroxybutanoyl-CoA hydro-lyase, EC 4.2.1.-, 4.2.1.116, 4.2.1.17, 4.2.1.55
   H2O + crotonoyl-CoA(4-) <=> (S)-3-hydroxybutanoyl-CoA(4-)  (intracellular)
   Genes: Sbal117_0021 or Sbal117_2899

6. (S)-3-Hydroxybutanoyl-CoA 3-epimerase, EC 5.1.2.3
   (R)-3-hydroxybutanoyl-CoA(4-) <=> (S)-3-hydroxybutanoyl-CoA(4-)  (intracellular)
   Genes: Sbal117_0021 or Sbal117_2899

7. (S)-hydroxyhexanoyl-CoA:NAD+ oxidoreductase, EC 1.1.1.211, 1.1.1.35
   H(+) + NADH(2-) + 3-oxohexanoyl-CoA <=> (S)-3-hydroxyhexanoyl-CoA + NAD(+)  (intracellular)
   Genes: Sbal117_0021 or Sbal117_2899

8. (S)-Hydroxyhexanoyl-CoA hydro-lyase, EC 4.2.1.-, 4.2.1.17, 4.2.1.74
   H2O + trans-hex-2-enoyl-CoA <=> (S)-3-hydroxyhexanoyl-CoA  (intracellular)
   Genes: Sbal117_0021 or Sbal117_2899

9. (S)-hydroxyoctanoyl-CoA:NAD+ oxidoreductase, EC 1.1.1.211, 1.1.1.35
   H(+) + NADH(2-) + 3-oxooctanoyl-CoA <=> (S)-3-hydroxyoctanoyl-CoA + NAD(+)  (intracellular)
   Genes: Sbal117_0021 or Sbal117_2899

10. (S)-Hydroxyoctanoyl-CoA hydro-lyase, EC 4.2.1.17, 4.2.1.74
   H2O + trans-oct-2-enoyl-CoA <=> (S)-3-hydroxyoctanoyl-CoA  (intracellular)
   Genes: Sbal117_0021 or Sbal117_2899

11. (S)-hydroxydecanoyl-CoA:NAD+ oxidoreductase, EC 1.1.1.211, 1.1.1.35
   H(+) + NADH(2-) + 3-oxodecanoyl-CoA <=> (S)-3-hydroxydecanoyl-CoA + NAD(+)  (intracellular)
   Genes: Sbal117_0021 or Sbal117_2899

12. (S)-Hydroxydecanoyl-CoA hydro-lyase, EC 4.2.1.17, 4.2.1.74
   H2O + trans-dec-2-enoyl-CoA <=> (S)-3-hydroxydecanoyl-CoA  (intracellular)
   Genes: Sbal117_0021 or Sbal117_2899

13. (S)-3-hydroxydodecanoyl-CoA:NAD+ oxidoreductase, EC 1.1.1.211, 1.1.1.35
   H(+) + NADH(2-) + 3-oxolauroyl-CoA <=> (S)-3-hydroxylauroyl-CoA + NAD(+)  (intracellular)
   Genes: Sbal117_0021 or Sbal117_2899

14. (S)-3-Hydroxydodecanoyl-CoA hydro-lyase, EC 4.2.1.17, 4.2.1.74
   H2O + trans-dodec-2-enoyl-CoA(4-) <=> (S)-3-hydroxylauroyl-CoA  (intracellular)
   Genes: Sbal117_0021 or Sbal117_2899

15. primary_alcohol:NAD+ oxidoreductase, EC 1.1.1.1, 1.1.1.71
   H(+) + NADH(2-) + aldehyde <=> NAD(+) + a primary alcohol  (intracellular)
   Genes: Sbal117_1425 or Sbal117_2041 or Sbal117_2554

16. (S)-3-Hydroxytetradecanoyl-CoA:NAD+ oxidoreductase, EC 1.1.1.211, 1.1.1.35
   H(+) + NADH(2-) + 3-oxotetradecanoyl-CoA <=> (S)-3-hydroxytetradecanoyl-CoA + NAD(+)  (intracellular)
   Genes: Sbal117_0021 or Sbal117_2899

17. (S)-3-Hydroxytetradecanoyl-CoA hydro-lyase, EC 4.2.1.17, 4.2.1.74
   H2O + trans-tetradec-2-enoyl-CoA <=> (S)-3-hydroxytetradecanoyl-CoA  (intracellular)
   Genes: Sbal117_0021 or Sbal117_2899

18. Aldehyde:NAD+ oxidoreductase, EC 1.2.1.3, 1.2.1.5
   H2O + aldehyde + NAD(+) <=> 2 H(+) + NADH(2-) + fatty acid anion  (intracellular)
   Genes: Sbal117_0350

19. Tetradecanoyl-CoA:(acceptor) 2,3-oxidoreductase, EC 1.3.3.6, 1.3.8.7, 1.3.8.8, 1.3.8.9, 1.3.99.-, 1.3.99.13, 1.3.99.3
   H(+) + myristoyl-CoA(4-) + FAD <=> H(+) + FADH2 + trans-tetradec-2-enoyl-CoA  (intracellular)
   Genes: Sbal117_2432

20. Lauroyl-CoA:(acceptor) 2,3-oxidoreductase, EC 1.3.3.6, 1.3.8.7, 1.3.8.8, 1.3.99.-, 1.3.99.13, 1.3.99.3
   H(+) + lauroyl-CoA(4-) + FAD <=> H(+) + FADH2 + trans-dodec-2-enoyl-CoA(4-)  (intracellular)
   Genes: Sbal117_2432

21. Decanoyl-CoA:(acceptor) 2,3-oxidoreductase, EC 1.3.3.6, 1.3.8.7, 1.3.8.8, 1.3.99.-, 1.3.99.13, 1.3.99.3
   H(+) + FADH2 + trans-dec-2-enoyl-CoA <=> H(+) + decanoyl-CoA + FAD  (intracellular)
   Genes: Sbal117_2432

22. Octanoyl-CoA:oxygen 2-oxidoreductase, EC 1.3.3.6, 1.3.8.7, 1.3.8.8, 1.3.99.-, 1.3.99.13, 1.3.99.3
   H(+) + octanoyl-CoA(4-) + FAD <=> H(+) + FADH2 + trans-oct-2-enoyl-CoA  (intracellular)
   Genes: Sbal117_2432

23. Hexanoyl-CoA:(acceptor) 2,3-oxidoreductase, EC 1.3.3.6, 1.3.8.1, 1.3.8.7, 1.3.8.8, 1.3.99.-, 1.3.99.13, 1.3.99.2, 1.3.99.3
   H(+) + FADH2 + trans-hex-2-enoyl-CoA <=> H(+) + hexanoyl-CoA + FAD  (intracellular)
   Genes: Sbal117_2432

24. Butanoyl-CoA:oxygen 2-oxidoreductase, EC 1.3.3.6, 1.3.8.1, 1.3.8.7, 1.3.99.-, 1.3.99.2, 1.3.99.3
   H(+) + crotonoyl-CoA(4-) + FADH2 <=> H(+) + butanoyl-CoA + FAD  (intracellular)
   Genes: Sbal117_2432

25. butanoyl-CoA:acetyl-CoA C-butanoyltransferase, EC 2.3.1.155, 2.3.1.16, 2.3.1.9
   CoA + 3-oxohexanoyl-CoA <=> acetyl-CoA(4-) + butanoyl-CoA  (intracellular)
   Genes: Sbal117_1605

26. Acetyl-CoA:acetyl-CoA C-acetyltransferase, EC 2.3.1.16, 2.3.1.9
   CoA + acetoacetyl-CoA(4-) <=> 2 acetyl-CoA(4-)  (intracellular)
   Genes: Sbal117_1605

27. cis,cis-3,6-Dodecadienoyl-CoA delta3-cis-delta2-trans-isomerase, EC 5.3.3.8
   trans,cis-Lauro-2,6-dienoyl-CoA <=> cis,cis-3,6-Dodecadienoyl-CoA  (intracellular)
   Genes: Sbal117_0021 or Sbal117_2899

28. Palmitate:CoA ligase (AMP-forming), EC 6.2.1.12, 6.2.1.3
   diphosphate(3-) + AMP + palmitoyl-CoA <=> palmitate + CoA + ATP  (intracellular)
   Genes: Sbal117_1055 or Sbal117_1982 or Sbal117_4443

Genes: Sbal117_2432, Sbal117_0021, Sbal117_2899, Sbal117_1605, Sbal117_1425, Sbal117_2041, Sbal117_2554, Sbal117_0350, Sbal117_1055, Sbal117_1982, Sbal117_4443

Subsystem: Fatty acid degradation